One subsystem of 1380768.3 (emmamglass/PATHGENN), a genome-scale metabolic model of Campylobacter jejuni subsp. jejuni 00-2538: 3 reactions and 2 genes.
The model file names no subsystems; reactions are grouped by the subsystem or pathway that their identifiers have in BiGG, VMH, KEGG or MetaCyc, so a group may be only a fragment of its pathway.
Identifiers like elp:P12B_c3817 are KEGG genes, often of other species, which seem to stand in for this genome's matching genes.

1. Maltose-6'-phosphate 6-phosphoglucohydrolase, EC 3.2.1.122
   maltose-6-phosphate + H2O ⇌ ALPHA-D-GLUCOSE + 6-O-phosphonato-alpha-D-glucopyranose  (cytosol)
   Genes: elp:P12B_c3817

2. Alpha,Alpha-Trehalose-6-Phosphate Phosphoglucohydrolase, EC 3.2.1.122
   Trehalose 6-phosphate + H2O ⇌ ALPHA-D-GLUCOSE + 6-O-phosphonato-alpha-D-glucopyranose  (cytosol)
   Genes: elp:P12B_c3817

3. UDP glucuronic epimerase, EC 5.1.3.6
   UDPglucuronate ⇌ UDPgalacturonate  (cytosol)
   Genes: deo:CAY53_10930

Genes: elp:P12B_c3817, deo:CAY53_10930

Subsystem: Starch and sucrose metabolism